# Cardiolipin Biosynthesis CL(18:0/18:1(11Z)/16:1(9Z)/18:0) (SMP0093570, PW094591)

Organism: Rattus norvegicus
Category: Metabolite Pathway / Metabolic

## Summary
Cardiolipin (CL) is an important component of the inner mitochondrial membrane where it constitutes about 20% of the total lipid composition. It is essential for the optimal function of numerous enzymes that are involved in mitochondrial energy metabolism (Wikipedia). Cardiolipin biosynthesis occurs mainly in the mitochondria, but there also exists an alternative synthesis route for CDP-diacylglycerol that takes place in the endoplasmic reticulum. This second route may supplement this pathway. All membrane-localized enzymes are coloured dark green in the image. First, dihydroxyacetone phosphate (or glycerone phosphate) from glycolysis is used by the cytosolic enzyme glycerol-3-phosphate dehydrogenase [NAD(+)] to synthesize sn-glycerol 3-phosphate. Second, the mitochondrial outer membrane enzyme glycerol-3-phosphate acyltransferase esterifies an acyl-group to the sn-1 position of sn-glycerol 3-phosphate to form 1-acyl-sn-glycerol 3-phosphate (lysophosphatidic acid or LPA). Third, the enzyme 1-acyl-sn-glycerol-3-phosphate acyltransferase converts LPA into phosphatidic acid (PA or 1,2-diacyl-sn-glycerol 3-phosphate) by esterifying an acyl-group to the sn-2 position of the glycerol backbone. PA is then transferred to the inner mitochondrial membrane to continue cardiolipin synthesis. Fourth, magnesium-dependent phosphatidate cytidylyltransferase catalyzes the conversion of PA into CDP-diacylglycerol. Fifth, CDP-diacylglycerol--glycerol-3-phosphate 3-phosphatidyltransferase synthesizes phosphatidylglycerophosphate (PGP). Sixth, phosphatidylglycerophosphatase and protein-tyrosine phosphatase dephosphorylates PGP to form phosphatidylglycerol (PG). Last, cardiolipin synthase catalyzes the synthesis of cardiolipin by transferring a phosphatidyl group from a second CDP-diacylglycerol to PG. It requires a divalent metal cation cofactor.

## Reactions and transport
1. NADH + Dihydroxyacetone phosphate + Hydrogen Ion => NAD + Glycerol 3-phosphate; catalyst: Glycerol-3-phosphate dehydrogenase [NAD(+)], cytoplasmic (Gpd1l)
2. Stearoyl-CoA + Glycerol 3-phosphate => Coenzyme A + LPA(18:0/0:0); catalyst: Glycerol-3-phosphate acyltransferase 2, mitochondrial (Gpat2)
3. LPA(18:0/0:0) + cis-Vaccenoyl-CoA => Coenzyme A + PA(18:0/18:1(11Z)); catalyst: 1-acylglycerol-3-phosphate O-acyltransferase 1
4. Transport: PA(18:0/18:1(11Z)) [Mitochondrial Outer Membrane] => PA(18:0/18:1(11Z)) [Mitochondrial Inner Membrane]
5. Cytidine triphosphate + PA(18:0/18:1(11Z)) => CDP-DG(18:0/18:1(11Z)) + Pyrophosphate; catalyst: Phosphatidate cytidylyltransferase (Cds2); EC 2.7.7.41
6. CDP-DG(18:0/18:1(11Z)) + Glycerol 3-phosphate => Cytidine monophosphate + PGP(18:0/18:1(11Z)); catalyst: CDP-diacylglycerol--glycerol-3-phosphate 3-phosphatidyltransferase (Pgs1); EC 2.7.8.5
7. Water + PGP(18:0/18:1(11Z)) => PG(18:0/18:1(11Z)) + Phosphate; catalyst: Phosphatidylglycerophosphatase and protein-tyrosine phosphatase 1 (Ptpmt1)
8. PG(18:0/18:1(11Z)) + CDP-DG(16:1(9Z)/18:0) => Cytidine monophosphate + CL(18:0/18:1(11Z)/16:1(9Z)/18:0); catalyst: Cardiolipin synthase (CMP-forming) (Crls1)

## Linked pathways
Glycolysis via Dihydroxyacetone phosphate

## Proteins
Phosphatidate cytidylyltransferase (Cds2, G3V8W2); Phosphatidylglycerophosphatase and protein-tyrosine phosphatase 1 (Ptpmt1, G3V7B6); CDP-diacylglycerol--glycerol-3-phosphate 3-phosphatidyltransferase (Pgs1, D4A5W8); Cardiolipin synthase (CMP-forming) (Crls1, Q5U2V5); Glycerol-3-phosphate dehydrogenase [NAD(+)] (Gpd1l, D3ZAP9); Glycerol-3-phosphate acyltransferase 2, mitochondrial (Gpat2, D3ZI76); 1-acylglycerol-3-phosphate O-acyltransferase 1

## Metabolites
CDP-DG(16:1(9Z)/18:0); CDP-DG(18:0/18:1(11Z)); CL(18:0/18:1(11Z)/16:1(9Z)/18:0); Coenzyme A; Cytidine monophosphate; Cytidine triphosphate; Dihydroxyacetone phosphate; Glycerol 3-phosphate; Hydrogen Ion; LPA(18:0/0:0); NAD; NADH; PA(18:0/18:1(11Z)); PG(18:0/18:1(11Z)); PGP(18:0/18:1(11Z)); Phosphate; Pyrophosphate; Stearoyl-CoA; Water; cis-Vaccenoyl-CoA

## References
PMID 15057822, PMID 22673903, PMID 15489334, PMID 15632090